iECED1_1282 (pascalaldo/bigg_models_data): Lysine metabolism
Organism: an organism or community that the file does not name
3 reactions and 3 genes.
The model file names no subsystems; reactions are grouped by the subsystem or pathway that their identifiers have in BiGG, VMH, KEGG or MetaCyc, so a group may be only a fragment of its pathway.

1. Piperideine dehydrogenase (PPRDNDH), EC 1.5.1
   2 H2O + NAD+ + Piperideine → 5-Aminopentanoate + H+ + NADH  (cytosol)
   Genes: ECED1_3786

2. glutarate-semialdehyde:NAD+ oxidoreductase (OXPTNDH), EC 1.2.1.20
   H2O + NAD+ + 5-Oxopentanoate ⇌ Glutarate + 2 H+ + NADH  (cytosol)
   Genes: ECED1_3114

3. glutaryl-CoA synthetase (GLCOAS), EC 6.2.1.6
   ATP + CoA + Glutarate → ADP + Glutaryl-CoA + Phosphate  (cytosol)
   Genes: ECED1_0698